# Microbial metabolism in diverse environments - Rathayibacter iranicus (part 1 of 2)
KEGG pathway ria01120
Organism: Rathayibacter iranicus (Prokaryotes > Bacteria > Actinomycetota > Rathayibacter)
Derived from the reference map by orthology, which does not show that the pathway is active here.
Class: Pathway map

Pentose phosphate pathway (Pentose phosphate cycle) (module M00004, complete in this genome)
1) beta-D-Glucose 6-phosphate <=> D-Glucono-1,5-lactone 6-phosphate. beta-D-Glucose 6-phosphate + NADP+ <=> D-Glucono-1,5-lactone 6-phosphate + NADPH + H+ (R02736, EC 1.1.1.363, 1.1.1.49). Catalysed by glucose-6-phosphate 1-dehydrogenase: C7V51_01175, zwf (C7V51_02255), C7V51_04125. Alternatively: beta-D-Glucose 6-phosphate + NAD+ <=> D-Glucono-1,5-lactone 6-phosphate + NADH + H+ (R10907, EC 1.1.1.363). Catalysed by glucose-6-phosphate 1-dehydrogenase: C7V51_01175, zwf, C7V51_04125.
2) D-Glucono-1,5-lactone 6-phosphate <=> 6-Phospho-D-gluconate. D-Glucono-1,5-lactone 6-phosphate + H2O <=> 6-Phospho-D-gluconate (R02035, EC 3.1.1.31). Catalysed by 6-phosphogluconolactonase: pgl (C7V51_04115).
3) 6-Phospho-D-gluconate <=> D-Ribulose 5-phosphate. 6-Phospho-D-gluconate + NADP+ <=> D-Ribulose 5-phosphate + CO2 + NADPH + H+ (R01528, EC 1.1.1.44). Catalysed by 6-phosphogluconate dehydrogenase: C7V51_00515, gnd (C7V51_12315). Alternatively: 6-Phospho-D-gluconate + NAD+ <=> D-Ribulose 5-phosphate + CO2 + NADH + H+ (R10221, EC 1.1.1.343). Catalysed by 6-phosphogluconate dehydrogenase: C7V51_00515, gnd.
4) D-Ribulose 5-phosphate <=> D-Xylulose 5-phosphate (R01529, EC 5.1.3.1). Catalysed by ribulose-phosphate 3-epimerase: rpe (C7V51_03805).
5) From the product of step 3: D-Ribulose 5-phosphate <=> D-Ribose 5-phosphate. D-Ribose 5-phosphate <=> D-Ribulose 5-phosphate (R01056, EC 5.3.1.6). Catalysed by ribose 5-phosphate isomerase B: C7V51_04865.
6) D-Ribose 5-phosphate + D-Xylulose 5-phosphate <=> Sedoheptulose 7-phosphate + D-Glyceraldehyde 3-phosphate. Sedoheptulose 7-phosphate + D-Glyceraldehyde 3-phosphate <=> D-Ribose 5-phosphate + D-Xylulose 5-phosphate (R01641, EC 2.2.1.1). Catalysed by transketolase: C7V51_04140.
7) Sedoheptulose 7-phosphate + D-Glyceraldehyde 3-phosphate <=> D-Erythrose 4-phosphate + D-Fructose 6-phosphate (R08575, EC 2.2.1.2). Catalysed by transaldolase: tal (C7V51_04135).
8) D-Erythrose 4-phosphate + D-Xylulose 5-phosphate <=> D-Fructose 6-phosphate + D-Glyceraldehyde 3-phosphate. D-Fructose 6-phosphate + D-Glyceraldehyde 3-phosphate <=> D-Erythrose 4-phosphate + D-Xylulose 5-phosphate (R01067, EC 2.2.1.1). Catalysed by transketolase: C7V51_04140.
9) D-Fructose 6-phosphate <=> alpha-D-Glucose 6-phosphate. alpha-D-Glucose 6-phosphate <=> D-Fructose 6-phosphate (R13199, EC 5.3.1.9). Catalysed by glucose-6-phosphate isomerase: C7V51_04130.
10) alpha-D-Glucose 6-phosphate <=> beta-D-Glucose 6-phosphate (R02739, EC 5.3.1.9). Catalysed by glucose-6-phosphate isomerase: C7V51_04130.

Methylcitrate cycle (module M00982, complete in this genome)
1) Oxaloacetate + Propanoyl-CoA <=> 2-Methylcitrate. 2-Methylcitrate + CoA <=> Propanoyl-CoA + Oxaloacetate + H2O (R00931, EC 2.3.3.5). Catalysed by 2-methylcitrate synthase: C7V51_04880.
2) 2-Methylcitrate <=> 2-Methyl-trans-aconitate. Reaction R11263. No gene is listed for this step.
3) 2-Methyl-trans-aconitate <=> (Z)-But-2-ene-1,2,3-tricarboxylate. Reaction R11264. No gene is listed for this step.
* Alternative to steps 2-3: 2-Methylcitrate <=> (Z)-But-2-ene-1,2,3-tricarboxylate. 2-Methylcitrate <=> (Z)-But-2-ene-1,2,3-tricarboxylate + H2O (R04424, EC 4.2.1.79). Catalysed by 2-methylcitrate dehydratase: C7V51_10875.
4) (Z)-But-2-ene-1,2,3-tricarboxylate <=> (2S,3R)-3-Hydroxybutane-1,2,3-tricarboxylate. (2S,3R)-3-Hydroxybutane-1,2,3-tricarboxylate <=> (Z)-But-2-ene-1,2,3-tricarboxylate + H2O (R04425, EC 4.2.1.99). Catalysed by aconitate hydratase A / 2-methylisocitrate dehydratase: acnA (C7V51_04545).
5) (2S,3R)-3-Hydroxybutane-1,2,3-tricarboxylate <=> Succinate. (2S,3R)-3-Hydroxybutane-1,2,3-tricarboxylate <=> Pyruvate + Succinate (R00409, EC 4.1.3.30). Catalysed by methylisocitrate lyase: prpB (C7V51_04885).
6) Succinate <=> Fumarate. Quinone + Succinate <=> Hydroquinone + Fumarate (R02164, EC 1.3.5.1). Catalysed by succinate dehydrogenase flavoprotein subunit: C7V51_08055; succinate dehydrogenase iron-sulfur subunit: C7V51_08060; succinate dehydrogenase cytochrome b subunit: sdhC (C7V51_08045); succinate dehydrogenase membrane anchor subunit: C7V51_08050.
7) Fumarate <=> (S)-Malate. (S)-Malate <=> Fumarate + H2O (R01082, EC 4.2.1.2). Catalysed by fumarate hydratase, class II: aspA (C7V51_07340).
8) (S)-Malate <=> Oxaloacetate. (S)-Malate + Quinone <=> Oxaloacetate + Hydroquinone (R00361, EC 1.1.5.4). Catalysed by malate dehydrogenase (quinone): C7V51_16110.

Formaldehyde assimilation, ribulose monophosphate pathway (module M00345, complete in this genome)
1) D-Ribulose 5-phosphate + Formaldehyde <=> D-arabino-Hex-3-ulose 6-phosphate (R05338, EC 4.1.2.43). Catalysed by 3-hexulose-6-phosphate synthase: C7V51_11565.
2) D-arabino-Hex-3-ulose 6-phosphate <=> D-Fructose 6-phosphate (R05339, EC 5.3.1.27). Catalysed by 6-phospho-3-hexuloisomerase: C7V51_11570.
3) D-Fructose 6-phosphate <=> D-Fructose 1,6-bisphosphate. ATP + D-Fructose 6-phosphate <=> ADP + D-Fructose 1,6-bisphosphate (R00756, EC 2.7.1.11). Catalysed by ATP-dependent phosphofructokinase / diphosphate-dependent phosphofructokinase: C7V51_10265.
4) D-Fructose 1,6-bisphosphate <=> D-Glyceraldehyde 3-phosphate. D-Fructose 1,6-bisphosphate <=> Glycerone phosphate + D-Glyceraldehyde 3-phosphate (R01068, EC 4.1.2.13). Catalysed by fructose-bisphosphate aldolase, class II: C7V51_07300.

Phosphate acetyltransferase-acetate kinase pathway, acetyl-CoA => acetate (module M00579, complete in this genome)
1) Acetyl-CoA <=> Acetyl phosphate. Acetyl-CoA + Orthophosphate <=> CoA + Acetyl phosphate (R00230, EC 2.3.1.8). Catalysed by phosphate acetyltransferase: C7V51_16080.
2) Acetyl phosphate <=> Acetate. ATP + Acetate <=> ADP + Acetyl phosphate (R00315, EC 2.7.2.1). Catalysed by acetate kinase: C7V51_16085.

Reductive pentose phosphate cycle (Calvin cycle) (module M00165, partly present)
1) CO2 + D-Ribulose 1,5-bisphosphate <=> 3-Phospho-D-glycerate. Reaction R00024. No gene is listed for this step.
2) 3-Phospho-D-glycerate <=> 3-Phospho-D-glyceroyl phosphate. ATP + 3-Phospho-D-glycerate <=> ADP + 3-Phospho-D-glyceroyl phosphate (R01512, EC 2.7.2.3). Catalysed by phosphoglycerate kinase: pgk (C7V51_04095).
3) 3-Phospho-D-glyceroyl phosphate <=> D-Glyceraldehyde 3-phosphate. D-Glyceraldehyde 3-phosphate + Orthophosphate + NAD+ <=> 3-Phospho-D-glyceroyl phosphate + NADH + H+ (R01061, EC 1.2.1.12). Catalysed by glyceraldehyde 3-phosphate dehydrogenase (phosphorylating): gap (C7V51_04090).
4) D-Glyceraldehyde 3-phosphate <=> Glycerone phosphate (R01015, EC 5.3.1.1). Catalysed by triosephosphate isomerase (TIM): C7V51_04100.
5) D-Glyceraldehyde 3-phosphate + Glycerone phosphate <=> D-Fructose 1,6-bisphosphate. Reaction R01068 (C7V51_07300), as in step 4 of module M00345.
6) D-Fructose 1,6-bisphosphate <=> D-Fructose 6-phosphate. D-Fructose 1,6-bisphosphate + H2O <=> D-Fructose 6-phosphate + Orthophosphate (R00762, EC 3.1.3.11). Catalysed by fructose-1,6-bisphosphatase II: glpX (C7V51_07295), glpX (C7V51_15385).
7) D-Fructose 6-phosphate + D-Glyceraldehyde 3-phosphate <=> D-Erythrose 4-phosphate + D-Xylulose 5-phosphate. Reaction R01067 (C7V51_04140), as in step 8 of module M00004.
8) D-Erythrose 4-phosphate + Glycerone phosphate <=> Sedoheptulose 1,7-bisphosphate. Sedoheptulose 1,7-bisphosphate <=> Glycerone phosphate + D-Erythrose 4-phosphate (R01829, EC 4.1.2.13). Catalysed by fructose-bisphosphate aldolase, class II: C7V51_07300.
9) From the product of step 7: D-Erythrose 4-phosphate + D-Fructose 6-phosphate <=> Sedoheptulose 7-phosphate + D-Glyceraldehyde 3-phosphate. Reaction R08575 (tal), as in step 7 of module M00004.
10) From the product of step 8: Sedoheptulose 1,7-bisphosphate <=> Sedoheptulose 7-phosphate. Reaction R01845. No gene is listed for this step.
11) Sedoheptulose 7-phosphate + D-Glyceraldehyde 3-phosphate <=> D-Ribose 5-phosphate + D-Xylulose 5-phosphate. Reaction R01641 (C7V51_04140), as in step 6 of module M00004.
12) D-Ribose 5-phosphate <=> D-Ribulose 5-phosphate. Reaction R01056 (C7V51_04865), as in step 5 of module M00004.
13) From the product of step 11: D-Xylulose 5-phosphate <=> D-Ribulose 5-phosphate. Reaction R01529 (rpe), as in step 4 of module M00004.
14) D-Ribulose 5-phosphate <=> D-Ribulose 1,5-bisphosphate. Reaction R01523. No gene is listed for this step.

F420 biosynthesis, archaea (module M00378, partly present)
1) 5-Amino-6-(1-D-ribitylamino)uracil <=> 5-Amino-5-(4-hydroxybenzyl)-6-(D-ribitylimino)-5,6-dihydrouracil. 5-Amino-6-(1-D-ribitylamino)uracil + L-Tyrosine + S-Adenosyl-L-methionine <=> 5-Amino-5-(4-hydroxybenzyl)-6-(D-ribitylimino)-5,6-dihydrouracil + Iminoglycine + L-Methionine + 5'-Deoxyadenosine (R12161, EC 2.5.1.147). Catalysed by FO synthase: cofG (C7V51_08340).
2) 5-Amino-5-(4-hydroxybenzyl)-6-(D-ribitylimino)-5,6-dihydrouracil <=> 7,8-Didemethyl-8-hydroxy-5-deazariboflavin. 5-Amino-5-(4-hydroxybenzyl)-6-(D-ribitylimino)-5,6-dihydrouracil + S-Adenosyl-L-methionine <=> 7,8-Didemethyl-8-hydroxy-5-deazariboflavin + Ammonia + L-Methionine + 5'-Deoxyadenosine (R12162, EC 4.3.1.32). Catalysed by FO synthase: cofG.
3) New starting compound: (2S)-2-Phospholactate <=> (2S)-Lactyl-2-diphospho-5'-guanosine. (2S)-2-Phospholactate + GTP <=> (2S)-Lactyl-2-diphospho-5'-guanosine + Diphosphate (R09397, EC 2.7.7.68). Catalysed by 2-phospho-L-lactate/phosphoenolpyruvate guanylyltransferase: cofC (C7V51_06125).
4) (2S)-Lactyl-2-diphospho-5'-guanosine + 7,8-Didemethyl-8-hydroxy-5-deazariboflavin <=> Coenzyme F420-0. 7,8-Didemethyl-8-hydroxy-5-deazariboflavin + (2S)-Lactyl-2-diphospho-5'-guanosine <=> Coenzyme F420-0 + GMP (R09398, EC 2.7.8.28). Catalysed by LPPG:FO 2-phospho-L-lactate transferase: C7V51_05515.
5) Coenzyme F420-0 <=> Coenzyme F420-1. Coenzyme F420-0 + GTP + L-Glutamate <=> Coenzyme F420-1 + GDP + Orthophosphate (R09399, EC 6.3.2.31). Catalysed by coenzyme F420-0:L-glutamate ligase / coenzyme F420-1:gamma-L-glutamate ligase: cofE (C7V51_06130).
6) Coenzyme F420-1 <=> Coenzyme F420. Coenzyme F420-1 + GTP + L-Glutamate <=> Coenzyme F420 + GDP + Orthophosphate (R09400, EC 6.3.2.34). Catalysed by coenzyme F420-0:L-glutamate ligase / coenzyme F420-1:gamma-L-glutamate ligase: cofE.

Further reactions
* Acetyl-CoA <=> Malonyl-CoA. ATP + Acetyl-CoA + HCO3- <=> ADP + Orthophosphate + Malonyl-CoA (R00742, EC 6.4.1.2). Catalysed by acetyl-CoA/propionyl-CoA/long-chain acyl-CoA carboxylase, biotin carboxylase, biotin carboxyl carrier protein: C7V51_07965.
* Propenoyl-CoA <=> Propanoyl-CoA. Propanoyl-CoA + NADP+ <=> Propenoyl-CoA + NADPH + H+ (R00919, EC 1.3.1.-). Catalysed by acrylyl-CoA reductase (NADPH): C7V51_10290.
* Propanoyl-CoA <=> (S)-Methylmalonyl-CoA. ATP + Propanoyl-CoA + HCO3- <=> ADP + Orthophosphate + (S)-Methylmalonyl-CoA (R01859, EC 6.4.1.3). Catalysed by acetyl-CoA/propionyl-CoA/long-chain acyl-CoA carboxylase, biotin carboxylase, biotin carboxyl carrier protein: C7V51_07965; propionyl-CoA/long-chain acyl-CoA carboxylase carboxyl transferase subunit: C7V51_07925.
* Acetoacetyl-CoA <=> Acetyl-CoA. 2 Acetyl-CoA <=> CoA + Acetoacetyl-CoA (R00238, EC 2.3.1.16, 2.3.1.9). Catalysed by acetyl-CoA C-acetyltransferase: C7V51_08195; acetyl-CoA acyltransferase: C7V51_04530.
* Catechol <=> 2-Hydroxymuconate semialdehyde. Catechol + Oxygen <=> 2-Hydroxymuconate semialdehyde (R00816, EC 1.13.11.2). Catalysed by catechol 2,3-dioxygenase: C7V51_13410.
* 2-Hydroxymuconate <=> gamma-Oxalocrotonate (R03966, EC 5.3.2.6). Catalysed by 4-oxalocrotonate tautomerase: C7V51_06540.
* 4-Hydroxy-2-oxopentanoate <=> Pyruvate + Acetaldehyde. Acetaldehyde + Pyruvate <=> 4-Hydroxy-2-oxopentanoate (R00750, EC 4.1.3.39). Catalysed by 4-hydroxy 2-oxovalerate aldolase: C7V51_06525.
* 4-Methylcatechol <=> 2-Hydroxy-5-methyl-cis,cis-muconic semialdehyde. 4-Methylcatechol + Oxygen <=> 2-Hydroxy-5-methyl-cis,cis-muconic semialdehyde (R05295, EC 1.13.11.2). Catalysed by catechol 2,3-dioxygenase: C7V51_13410.
* 2-Hydroxy-5-methyl-cis,cis-muconate <=> 2-Oxo-5-methyl-cis-muconate (R05389, EC 5.3.2.6). Catalysed by 4-oxalocrotonate tautomerase: C7V51_06540.
* Phosphoenolpyruvate <=> Oxaloacetate. Orthophosphate + Oxaloacetate <=> H2O + Phosphoenolpyruvate + CO2 (R00345, EC 4.1.1.31). Catalysed by phosphoenolpyruvate carboxylase: C7V51_02250.
* Succinate <=> Succinyl-CoA. ATP + Succinate + CoA <=> ADP + Orthophosphate + Succinyl-CoA (R00405, EC 6.2.1.5). Catalysed by succinyl-CoA synthetase alpha subunit: C7V51_08985; succinyl-CoA synthetase beta subunit: C7V51_08990.
* 2-Oxoglutarate <=> Isocitrate. Isocitrate + NADP+ <=> 2-Oxoglutarate + CO2 + NADPH + H+ (R00267, EC 1.1.1.42). Catalysed by isocitrate dehydrogenase: C7V51_08835.
* Isocitrate <=> cis-Aconitate. Isocitrate <=> cis-Aconitate + H2O (R01900, EC 4.2.1.3). Catalysed by aconitate hydratase A / 2-methylisocitrate dehydratase: acnA.
* cis-Aconitate <=> Citrate. Citrate <=> cis-Aconitate + H2O (R01325, EC 4.2.1.3). Catalysed by aconitate hydratase A / 2-methylisocitrate dehydratase: acnA.
* Oxaloacetate + Acetyl-CoA <=> Citrate. Citrate + CoA <=> Acetyl-CoA + H2O + Oxaloacetate (R00351, EC 2.3.3.1, 2.3.3.5). Catalysed by citrate synthase: C7V51_06975; 2-methylcitrate synthase: C7V51_04880.
* Isocitrate <=> Oxalosuccinate. Isocitrate + NADP+ <=> Oxalosuccinate + NADPH + H+ (R01899, EC 1.1.1.42). Catalysed by isocitrate dehydrogenase: C7V51_08835.
* Oxalosuccinate <=> 2-Oxoglutarate. Oxalosuccinate <=> 2-Oxoglutarate + CO2 (R00268, EC 1.1.1.42). Catalysed by isocitrate dehydrogenase: C7V51_08835.
* 2-Oxoglutarate <=> L-Glutamate. L-Glutamate + NADP+ + H2O <=> 2-Oxoglutarate + Ammonia + NADPH + H+ (R00248, EC 1.4.1.13). Catalysed by glutamate synthase (NADPH) large chain: C7V51_03860; glutamate synthase (NADPH) small chain: gltD (C7V51_03865).
* 5-Aminopentanoate <=> 5-Oxopentanoate. 5-Aminopentanoate + 2-Oxoglutarate <=> 5-Oxopentanoate + L-Glutamate (R02274, EC 2.6.1.48). Catalysed by 4-aminobutyrate aminotransferase / (S)-3-amino-2-methylpropionate transaminase / 5-aminovalerate transaminase: gabT (C7V51_06640), gabT (C7V51_06655).
* 5-Oxopentanoate <=> Glutarate. 5-Oxopentanoate + NAD+ + H2O <=> Glutarate + NADH + H+ (R02401, EC 1.2.1.20). Catalysed by succinate-semialdehyde dehydrogenase / glutarate-semialdehyde dehydrogenase: C7V51_00110, C7V51_10750.
* Glutaryl-CoA <=> Crotonoyl-CoA. Glutaryl-CoA + Electron-transferring flavoprotein <=> Crotonoyl-CoA + Reduced electron-transferring flavoprotein + CO2 (R02488, EC 1.3.8.6). Catalysed by glutaryl-CoA dehydrogenase: C7V51_07765.
* Glycine <=> L-Serine. 5,10-Methylenetetrahydrofolate + Glycine + H2O <=> Tetrahydrofolate + L-Serine (R00945, EC 2.1.2.1). Catalysed by glycine hydroxymethyltransferase: C7V51_08800.
* D-Glycerate <=> 2-Phospho-D-glycerate. D-Glycerate + ATP <=> 2-Phospho-D-glycerate + ADP (R08572, EC 2.7.1.165). Catalysed by glycerate 2-kinase: C7V51_15780.
* 2-Phospho-D-glycerate <=> Phosphoenolpyruvate. 2-Phospho-D-glycerate <=> Phosphoenolpyruvate + H2O (R00658, EC 4.2.1.11). Catalysed by enolase 1/2/3: C7V51_00695.
* trans-Cinnamate <=> cis-3-(3-Carboxyethenyl)-3,5-cyclohexadiene-1,2-diol. trans-Cinnamate + Oxygen + NADH + H+ <=> cis-3-(3-Carboxyethenyl)-3,5-cyclohexadiene-1,2-diol + NAD+ (R06783, EC 1.14.12.19). Catalysed by 3-phenylpropionate/trans-cinnamate dioxygenase ferredoxin component: C7V51_04165.
* 2-(1,2-Epoxy-1,2-dihydrophenyl)acetyl-CoA <=> 2-Oxepin-2(3H)-ylideneacetyl-CoA (R09837, EC 5.3.3.18). Catalysed by 2-(1,2-epoxy-1,2-dihydrophenyl)acetyl-CoA isomerase: C7V51_09690.
* 3-Oxo-5,6-dehydrosuberyl-CoA <=> 5-Carboxy-2-pentenoyl-CoA. 3-Oxo-5,6-dehydrosuberyl-CoA + CoA <=> 5-Carboxy-2-pentenoyl-CoA + Acetyl-CoA (R09839, EC 2.3.1.223). Catalysed by 2-(1,2-epoxy-1,2-dihydrophenyl)acetyl-CoA isomerase: C7V51_09690.
* 3-Oxoadipyl-CoA <=> Succinyl-CoA. Succinyl-CoA + Acetyl-CoA <=> CoA + 3-Oxoadipyl-CoA (R00829, EC 2.3.1.16). Catalysed by acetyl-CoA acyltransferase: C7V51_04530.
* 5,10-Methylenetetrahydromethanopterin <=> 5-Methyl-5,6,7,8-tetrahydromethanopterin. 5,10-Methylenetetrahydromethanopterin + Reduced coenzyme F420 <=> 5-Methyl-5,6,7,8-tetrahydromethanopterin + Coenzyme F420 (R04464, EC 1.5.98.2). Catalysed by 5,10-methylenetetrahydromethanopterin reductase: C7V51_08830.
* Acetate <=> Acetyl-CoA. ATP + Acetate + CoA <=> AMP + Diphosphate + Acetyl-CoA (R00235, EC 6.2.1.1). Catalysed by acetyl-CoA synthetase: C7V51_11940, acs (C7V51_13010), acs (C7V51_16180).
* 10-Formyltetrahydrofolate <=> 5,10-Methenyltetrahydrofolate. 5,10-Methenyltetrahydrofolate + H2O <=> 10-Formyltetrahydrofolate + H+ (R01655, EC 3.5.4.9). Catalysed by methylenetetrahydrofolate dehydrogenase (NADP+) / methenyltetrahydrofolate cyclohydrolase: C7V51_08795.
* 5,10-Methenyltetrahydrofolate <=> 5,10-Methylenetetrahydrofolate. 5,10-Methylenetetrahydrofolate + NADP+ <=> 5,10-Methenyltetrahydrofolate + NADPH (R01220, EC 1.5.1.5). Catalysed by methylenetetrahydrofolate dehydrogenase (NADP+) / methenyltetrahydrofolate cyclohydrolase: C7V51_08795.
* 5,10-Methylenetetrahydrofolate <=> 5-Methyltetrahydrofolate. 5-Methyltetrahydrofolate + NAD+ <=> 5,10-Methylenetetrahydrofolate + NADH + H+ (R07168, EC 1.5.1.54). Catalysed by methylenetetrahydrofolate reductase (NADH): C7V51_01750, C7V51_16035.
* L-Aspartate <=> 4-Phospho-L-aspartate. ATP + L-Aspartate <=> ADP + 4-Phospho-L-aspartate (R00480, EC 2.7.2.4). Catalysed by aspartate kinase: C7V51_16100.
* 4-Phospho-L-aspartate <=> L-Aspartate 4-semialdehyde. L-Aspartate 4-semialdehyde + Orthophosphate + NADP+ <=> 4-Phospho-L-aspartate + NADPH + H+ (R02291, EC 1.2.1.11). Catalysed by aspartate-semialdehyde dehydrogenase: C7V51_16105.
* Ascorbate <=> L-Ascorbate 6-phosphate. Protein N(pi)-phospho-L-histidine + Ascorbate <=> Protein histidine + L-Ascorbate 6-phosphate (R07671, EC 2.7.1.194). Catalysed by ascorbate PTS system EIIA or EIIAB component: C7V51_07990; ascorbate PTS system EIIB component: C7V51_07985.
* L-Ribulose 5-phosphate <=> D-Xylulose 5-phosphate (R05850, EC 5.1.3.4). Catalysed by L-ribulose-5-phosphate 4-epimerase: C7V51_14260.
* 2-Dehydro-3-deoxy-6-phospho-D-gluconate <=> Pyruvate + D-Glyceraldehyde 3-phosphate. 2-Dehydro-3-deoxy-6-phospho-D-gluconate <=> D-Glyceraldehyde 3-phosphate + Pyruvate (R05605, EC 4.1.2.14). Catalysed by 2-dehydro-3-deoxyphosphogluconate aldolase / (4S)-4-hydroxy-2-oxoglutarate aldolase: C7V51_00525.
* 3-Oxopropanoate <=> Acetyl-CoA. 3-Oxopropanoate + CoA + NAD+ <=> Acetyl-CoA + CO2 + NADH + H+ (R00705, EC 1.2.1.18, 1.2.1.27). Catalysed by malonate-semialdehyde dehydrogenase (acetylating) / methylmalonate-semialdehyde dehydrogenase: mmsA (C7V51_10010).
* 3-Oxopropanoate <=> Acetyl-CoA. 3-Oxopropanoate + CoA + NADP+ <=> Acetyl-CoA + CO2 + NADPH + H+ (R00706, EC 1.2.1.18). Catalysed by malonate-semialdehyde dehydrogenase (acetylating) / methylmalonate-semialdehyde dehydrogenase: mmsA.
* Glycolate <=> Glyoxylate. Glycolate + Oxygen <=> Glyoxylate + Hydrogen peroxide (R00475, EC 1.1.3.15). Catalysed by glycolate dehydrogenase FAD-linked subunit: C7V51_02545.
* Glycolate <=> Glyoxylate. Glycolate + Acceptor <=> Glyoxylate + Reduced acceptor (R00476, EC 1.1.99.14). Catalysed by glycolate dehydrogenase FAD-linked subunit: C7V51_02545.
* Pyruvate <=> Phosphoenolpyruvate. ATP + Pyruvate <=> ADP + Phosphoenolpyruvate (R00200, EC 2.7.1.40). Catalysed by pyruvate kinase: pyk (C7V51_03870).
* Phosphoenolpyruvate <=> Enolpyruvoyl-2-diphospho-5'-guanosine. Phosphoenolpyruvate + GTP <=> Enolpyruvoyl-2-diphospho-5'-guanosine + Diphosphate (R12646, EC 2.7.7.105). Catalysed by 2-phospho-L-lactate/phosphoenolpyruvate guanylyltransferase: cofC.
* Enolpyruvoyl-2-diphospho-5'-guanosine + 7,8-Didemethyl-8-hydroxy-5-deazariboflavin <=> Dehydro coenzyme F420-0. Enolpyruvoyl-2-diphospho-5'-guanosine + 7,8-Didemethyl-8-hydroxy-5-deazariboflavin <=> GMP + Dehydro coenzyme F420-0 (R12648, EC 2.7.8.28). Catalysed by LPPG:FO 2-phospho-L-lactate transferase: C7V51_05515.
* Pyruvate <=> Acetyl-CoA. Pyruvate + CoA + NAD+ <=> Acetyl-CoA + CO2 + NADH + H+ (R00209, EC 1.2.1.104). Catalysed by pyruvate dehydrogenase E1 component: aceE (C7V51_05560); dihydrolipoyl dehydrogenase: lpdA (C7V51_04630), lpdA (C7V51_13035); pyruvate dehydrogenase E2 component (dihydrolipoyllysine-residue acetyltransferase): sucB (C7V51_04635).
* Succinate semialdehyde <=> Succinate. Succinate semialdehyde + NAD+ + H2O <=> Succinate + NADH + H+ (R00713, EC 1.2.1.16). Catalysed by succinate-semialdehyde dehydrogenase / glutarate-semialdehyde dehydrogenase: C7V51_00110, C7V51_10750.
* Succinate semialdehyde <=> Succinate. Succinate semialdehyde + NADP+ + H2O <=> Succinate + NADPH + H+ (R00714, EC 1.2.1.16, 1.2.1.79). Catalysed by succinate-semialdehyde dehydrogenase / glutarate-semialdehyde dehydrogenase: C7V51_00110, C7V51_10750.
* Oxaloacetate <=> Phosphoenolpyruvate. GTP + Oxaloacetate <=> GDP + Phosphoenolpyruvate + CO2 (R00431, EC 4.1.1.32). Catalysed by phosphoenolpyruvate carboxykinase (GTP): C7V51_08130.
* Oxaloacetate <=> Phosphoenolpyruvate. ITP + Oxaloacetate <=> IDP + Phosphoenolpyruvate + CO2 (R00726, EC 4.1.1.32). Catalysed by phosphoenolpyruvate carboxykinase (GTP): C7V51_08130.
* L-Glutamate <=> L-Glutamine. 2 L-Glutamate + NADP+ <=> L-Glutamine + 2-Oxoglutarate + NADPH + H+ (R00114, EC 1.4.1.13). Catalysed by glutamate synthase (NADPH) large chain: C7V51_03860; glutamate synthase (NADPH) small chain: gltD.
